One subsystem of KBase model GCF_000007045.1, a genome-scale metabolic model of Streptococcus pneumoniae R6: 3 reactions and 3 genes.
The model file names no subsystems; reactions are grouped by the subsystem or pathway that their identifiers have in BiGG, VMH, KEGG or MetaCyc, so a group may be only a fragment of its pathway.

reaction | equation | compartment | EC | gene rule | PMID
UDP-N-acetylmuramate:L-alanine ligase (ADP-forming) | ATP + L-Alanine + UDP-MurNAc -> ADP + Phosphate + H+ + UDP-N-acetylmuramoyl-L-alanine | cytosol | 6.3.2.8 | spr1373 | -
UDP-N-acetylmuramoyl-L-alanine:D-glutamate ligase(ADP-forming) | ATP + D-Glutamate + UDP-N-acetylmuramoyl-L-alanine -> ADP + Phosphate + H+ + UDP-N-acetylmuramoyl-L-alanyl-D-glutamate | cytosol | 6.3.2.9 | spr0603 | -
glutamate racemase | L-Glutamate <-> D-Glutamate | cytosol | 5.1.1.3 | spr1696 | -

Genes: spr1373, spr0603, spr1696

Subsystem: D-Glutamine and D-glutamate metabolism